even iso-branched-chain fatty acid biosynthesis in an organism or community that the file does not name
Subsystem of BY (cumbof/muODE), a genome-scale metabolic model of an organism or community that the file does not name. It holds 90 reactions and 17 genes.

1. L-Leucine:2-oxoglutarate aminotransferase (rxn00806_c0), EC 2.6.1.42
   2-Oxoglutarate + L-Leucine ⇌ L-Glutamate + 4MOP  (cytosol)
   Genes: CM170637_1_239
   KEGG R01090; MetaNetX MNXR96229

2. L-Valine:2-oxoglutarate aminotransferase (rxn00903_c0), EC 2.6.1.42
   2-Oxoglutarate + L-Valine ⇌ L-Glutamate + 3-Methyl-2-oxobutanoate  (cytosol)
   Genes: CM170637_1_239
   KEGG R01214; MetaNetX MNXR96230

3. L-Isoleucine:2-oxoglutarate aminotransferase (rxn01575_c0), EC 2.6.1.42
   2-Oxoglutarate + L-Isoleucine ⇌ L-Glutamate + 3MOP  (cytosol)
   Genes: CM170637_1_239
   KEGG R02199; MetaNetX MNXR96228

4. (S)-3-methyl-2-oxopentanoate:NAD+ 2-oxidoreductase (CoA-methylbutanoylating) (rxn02269_c0), EC 1.2.1.25
   NAD + CoA + 3MOP → CO2 + NADH + 2-Methylbutyryl-CoA  (cytosol)
   Genes: CM170637_1_1885 or CM170637_1_1886
   MetaNetX MNXR102174

5. 3-methyl-2-oxobutanoate:NAD+ oxidoreductase (CoA-mehtylpropanoylating) (rxn00899_c0), EC 1.2.1.25
   NAD + CoA + 3-Methyl-2-oxobutanoate → CO2 + NADH + Isobutyryl-CoA  (cytosol)
   Genes: CM170637_1_1885 or CM170637_1_1886
   KEGG R01210; MetaNetX MNXR102173

6. 4-methyl-2-oxopentanoate:NAD+ oxidoreductase (CoA-mehtylpropanoylating) (rxn01207_c0), EC 1.2.1.25
   NAD + CoA + 4MOP → CO2 + NADH + Isovaleryl-CoA  (cytosol)
   Genes: CM170637_1_1885 or CM170637_1_1886
   KEGG R01651; MetaNetX MNXR102172

7. Dodecanoyl-[acyl-carrier protein]:malonyl-CoA C-acyltransferase(decarboxylating, oxoacyl- and enoyl-reducing) (rxn05324_c0), EC 2.3.1.85, 2.3.1.86
   H+ + NADH + (2E)-Dodecenoyl-[acp] → NAD + Dodecanoyl-ACP  (cytosol)
   Genes: CM170637_1_1482 or CM170637_1_17 or CM170637_1_645
   KEGG R04724; MetaNetX MNXR109080

8. dodecanoyl-[acyl-carrier-protein]:malonyl-[acyl-carrier-protein] C-acyltransferase (decarboxylating) (rxn05345_c0), EC 2.3.1.85, 2.3.1.86
   H+ + Dodecanoyl-ACP + Malonyl-acyl-carrierprotein- → CO2 + 3-oxotetradecanoyl-acp + ACP  (cytosol)
   Genes: CM170637_1_1482 or CM170637_1_17 or CM170637_1_2130 or CM170637_1_2956 or CM170637_1_309 or CM170637_1_3435 or CM170637_1_645 or CM170637_1_809
   KEGG R04726; MetaNetX MNXR109082

9. (3R)-3-Hydroxytetradecanoyl-[acyl-carrier-protein]:NADP+ oxidoreductase (rxn05342_c0), EC 2.3.1.85, 2.3.1.86
   NADP + HMA ⇌ H+ + NADPH + 3-oxotetradecanoyl-acp  (cytosol)
   Genes: CM170637_1_1482 or CM170637_1_17 or CM170637_1_1817 or CM170637_1_3431 or CM170637_1_645
   KEGG R04566; MetaNetX MNXR94944

10. Dodecanoyl-[acyl-carrier-protein] hydrolase (rxn06556_c0), EC 3.1.2.21
   H2O + Dodecanoyl-ACP → H+ + ACP + ddca  (cytosol)
   Genes: CM170637_1_2975 or CM170637_1_4089
   KEGG R04014; MetaNetX MNXR108591

11. (3R)-3-Hydroxybutanoyl-[acyl-carrier-protein] hydro-lyase (rxn05329_c0), EC 4.2.1.59
   (R)-3-Hydroxybutanoyl-[acyl-carrier protein] → H2O + But-2-enoyl-[acyl-carrier protein]  (cytosol)
   Genes: CM170637_1_2325
   KEGG R04428; MetaNetX MNXR94886

12. Butyryl-[acyl-carrier protein]:malonyl-CoA C-acyltransferase(decarboxylating, oxoacyl- and enoyl-reducing) (rxn05322_c0), EC 2.3.1.85, 2.3.1.86
   H+ + NADH + But-2-enoyl-[acyl-carrier protein] → NAD + Butyryl-ACP  (cytosol)
   Genes: CM170637_1_1482 or CM170637_1_17 or CM170637_1_645
   KEGG R04429; MetaNetX MNXR108883

13. butyryl-[acyl-carrier protein]:malonyl-[acyl-carrier-protein] C-acyltransferase (decarboxylating) (rxn05346_c0), EC 2.3.1.85, 2.3.1.86
   H+ + Butyryl-ACP + Malonyl-acyl-carrierprotein- → CO2 + 3-Oxohexanoyl-[acp] + ACP  (cytosol)
   Genes: CM170637_1_1482 or CM170637_1_17 or CM170637_1_2130 or CM170637_1_2956 or CM170637_1_309 or CM170637_1_3435 or CM170637_1_645 or CM170637_1_809
   KEGG R04952; MetaNetX MNXR109245

14. (3R)-3-Hydroxyhexanoyl-[acyl-carrier-protein]:NADP+ oxidoreductase (rxn05337_c0), EC 2.3.1.85, 2.3.1.86
   NADP + D-3-Hydroxyhexanoyl-[acp] ⇌ H+ + NADPH + 3-Oxohexanoyl-[acp]  (cytosol)
   Genes: CM170637_1_1482 or CM170637_1_17 or CM170637_1_1817 or CM170637_1_3431 or CM170637_1_645
   KEGG R04953; MetaNetX MNXR94952

15. Butyryl-[acyl-carrier protein]:malonyl-CoA C-acyltransferase(decarboxylating, oxoacyl- and enoyl-reducing and thioester-hydrolysing) (rxn05353_c0), EC 1.3.1.10, 1.3.1.104, 1.3.1.39
   H+ + NADPH + But-2-enoyl-[acyl-carrier protein] → NADP + Butyryl-ACP  (cytosol)
   Genes: CM170637_1_3386
   KEGG R04430; MetaNetX MNXR108884

16. 3-hydroxyacyl-[acyl-carrier-protein] dehydratase (n-C4:0) (rxn07981_c0), EC 4.2.1.59
   (R)-3-Hydroxyacyl-[acyl-carrier protein] ⇌ H2O + But-2-enoyl-[acyl-carrier protein]  (cytosol)
   Genes: CM170637_1_2325

17. (3R)-3-Hydroxybutanoyl-[acyl-carrier-protein] hydro-lyase (rxn05330_c0), EC 2.3.1.85, 2.3.1.86
   D-3-Hydroxyhexanoyl-[acp] ⇌ H2O + (2E)-Hexenoyl-[acp]  (cytosol)
   Genes: CM170637_1_1482 or CM170637_1_17 or CM170637_1_2325 or CM170637_1_645
   KEGG R04954; MetaNetX MNXR94887

18. Hexanoyl-[acyl-carrier protein]:malonyl-CoA C-acyltransferase(decarboxylating, oxoacyl- and enoyl-reducing) (rxn05326_c0), EC 2.3.1.85, 2.3.1.86
   H+ + NADH + (2E)-Hexenoyl-[acp] → NAD + Hexanoyl-ACP  (cytosol)
   Genes: CM170637_1_1482 or CM170637_1_17 or CM170637_1_645
   KEGG R04955; MetaNetX MNXR109246

19. hexanoyl-[acyl-carrier protein]:malonyl-[acyl-carrier-protein] C-acyltransferase (decarboxylating) (rxn05350_c0), EC 2.3.1.85, 2.3.1.86
   H+ + Hexanoyl-ACP + Malonyl-acyl-carrierprotein- → CO2 + 3-oxooctanoyl-acp + ACP  (cytosol)
   Genes: CM170637_1_1482 or CM170637_1_17 or CM170637_1_2130 or CM170637_1_2956 or CM170637_1_309 or CM170637_1_3435 or CM170637_1_645 or CM170637_1_809
   KEGG R04957; MetaNetX MNXR109248

20. (3R)-3-Hydroxyoctanoyl-[acyl-carrier-protein]:NADP+ oxidoreductase (rxn05341_c0), EC 2.3.1.85, 2.3.1.86
   NADP + (R)-3-Hydroxyoctanoyl-[acyl-carrier protein] ⇌ H+ + NADPH + 3-oxooctanoyl-acp  (cytosol)
   Genes: CM170637_1_1482 or CM170637_1_17 or CM170637_1_1817 or CM170637_1_3431 or CM170637_1_645
   KEGG R04536; MetaNetX MNXR94953

21. Hexanoyl-[acyl-carrier protein]:oxoacyl- and enoyl-reducing and thioester-hydrolysing) (rxn05357_c0), EC 2.3.1.85, 2.3.1.86
   H+ + NADPH + (2E)-Hexenoyl-[acp] → NADP + Hexanoyl-ACP  (cytosol)
   Genes: CM170637_1_1482 or CM170637_1_17 or CM170637_1_3386 or CM170637_1_645
   KEGG R04956; MetaNetX MNXR109247

22. (3R)-3-Hydroxypalmitoyl-[acyl-carrier-protein] hydro-lyase (rxn05332_c0), EC 2.3.1.85, 2.3.1.86
   R-3-hydroxypalmitoyl-acyl-carrierprotein- ⇌ H2O + (2E)-Hexadecenoyl-[acp]  (cytosol)
   Genes: CM170637_1_1482 or CM170637_1_17 or CM170637_1_2325 or CM170637_1_645
   KEGG R04544; MetaNetX MNXR94881

23. Hexadecanoyl-[acyl-carrier protein]:malonyl-CoA C-acyltransferase(decarboxylating, oxoacyl- and enoyl-reducing) (rxn05328_c0), EC 2.3.1.85, 2.3.1.86
   H+ + NADH + (2E)-Hexadecenoyl-[acp] → NAD + hexadecanoyl-acp  (cytosol)
   Genes: CM170637_1_1482 or CM170637_1_17 or CM170637_1_645
   KEGG R04969; MetaNetX MNXR109258

24. Hexadecanoyl-[acyl-carrier protein:malonyl-CoA C-acyltransferase(decarboxylating, oxoacyl- and enoyl-reducing and thioester-hydrolysing) (rxn05354_c0), EC 2.3.1.85, 2.3.1.86
   H+ + NADPH + (2E)-Hexadecenoyl-[acp] → NADP + hexadecanoyl-acp  (cytosol)
   Genes: CM170637_1_1482 or CM170637_1_17 or CM170637_1_3386 or CM170637_1_645
   KEGG R04970; MetaNetX MNXR109259

25. trans hexadecenoyl-[acp] reductase (rxn08392_c0), EC 1.3.1.9
   H+ + NADH + (2E)-Hexadecenoyl-[acp] → NAD + Palmitoyl-ACP  (cytosol)

26. trans hexadecenoyl-[acp] reductase (NADPH, B-specific) (rxn08393_c0), EC 1.3.1.10, 1.3.1.104, 1.3.1.39
   H+ + NADPH + (2E)-Hexadecenoyl-[acp] ⇌ NADP + Palmitoyl-ACP  (cytosol)
   Genes: CM170637_1_3386

27. (3R)-3-Hydroxybutanoyl-[acyl-carrier-protein] hydro-lyase (rxn05334_c0), EC 2.3.1.85, 2.3.1.86
   (R)-3-Hydroxyoctanoyl-[acyl-carrier protein] → H2O + (2E)-Octenoyl-[acp]  (cytosol)
   Genes: CM170637_1_1482 or CM170637_1_17 or CM170637_1_2325 or CM170637_1_645
   KEGG R04537; MetaNetX MNXR94888

28. Octanoyl-[acyl-carrier protein]:malonyl-CoA C-acyltransferase(decarboxylating, oxoacyl- and enoyl-reducing) (rxn05325_c0), EC 2.3.1.85, 2.3.1.86
   H+ + NADH + (2E)-Octenoyl-[acp] → NAD + Octanoyl-ACP  (cytosol)
   Genes: CM170637_1_1482 or CM170637_1_17 or CM170637_1_645
   KEGG R04958; MetaNetX MNXR109249

29. Octanoyl-[acyl-carrier protein]:malonyl-[acyl-carrier-protein] C-acyltransferase (decarboxylating) (rxn05343_c0), EC 2.3.1.85, 2.3.1.86
   H+ + Octanoyl-ACP + Malonyl-acyl-carrierprotein- → CO2 + 3-oxodecanoyl-acp + ACP  (cytosol)
   Genes: CM170637_1_1482 or CM170637_1_17 or CM170637_1_2130 or CM170637_1_2956 or CM170637_1_309 or CM170637_1_3435 or CM170637_1_645 or CM170637_1_809
   KEGG R04960; MetaNetX MNXR109251

30. (3R)-3-Hydroxydecanoyl-[acyl-carrier-protein]:NADP+ oxidoreductase (rxn05338_c0), EC 2.3.1.85, 2.3.1.86
   H+ + NADPH + 3-oxodecanoyl-acp → NADP + (R)-3-Hydroxydecanoyl-[acyl-carrier protein]  (cytosol)
   Genes: CM170637_1_1482 or CM170637_1_17 or CM170637_1_1817 or CM170637_1_3431 or CM170637_1_645
   KEGG R04534; MetaNetX MNXR94941

31. (3R)-3-Hydroxybutanoyl-[acyl-carrier-protein] hydro-lyase (rxn05333_c0), EC 2.3.1.85, 2.3.1.86
   (R)-3-Hydroxydecanoyl-[acyl-carrier protein] ⇌ H2O + (2E)-Decenoyl-[acp]  (cytosol)
   Genes: CM170637_1_1482 or CM170637_1_17 or CM170637_1_2325 or CM170637_1_645
   KEGG R04535; MetaNetX MNXR94876

32. Decanoyl-[acyl-carrier protein]:malonyl-CoA C-acyltransferase(decarboxylating, oxoacyl- and enoyl-reducing) (rxn05327_c0), EC 2.3.1.85, 2.3.1.86
   H+ + NADH + (2E)-Decenoyl-[acp] → NAD + Decanoyl-ACP  (cytosol)
   Genes: CM170637_1_1482 or CM170637_1_17 or CM170637_1_645
   KEGG R04961; MetaNetX MNXR109252

33. Decanoyl-[acyl-carrier protein]:malonyl-[acyl-carrier-protein] C-acyltransferase (decarboxylating) (rxn05348_c0), EC 2.3.1.85, 2.3.1.86
   H+ + Decanoyl-ACP + Malonyl-acyl-carrierprotein- → CO2 + 3-oxododecanoyl-acp + ACP  (cytosol)
   Genes: CM170637_1_1482 or CM170637_1_17 or CM170637_1_2130 or CM170637_1_2956 or CM170637_1_309 or CM170637_1_3435 or CM170637_1_645 or CM170637_1_809
   KEGG R04963; MetaNetX MNXR109254

34. (3R)-3-Hydroxydodecanoyl-[acyl-carrier-protein]:NADP+ oxidoreductase (rxn05340_c0), EC 2.3.1.85, 2.3.1.86
   NADP + D-3-Hydroxydodecanoyl-[acp] ⇌ H+ + NADPH + 3-oxododecanoyl-acp  (cytosol)
   Genes: CM170637_1_1482 or CM170637_1_17 or CM170637_1_1817 or CM170637_1_3431 or CM170637_1_645
   KEGG R04964; MetaNetX MNXR94942

35. fatty-acyl-ACP hydrolase (rxn08433_c0), EC 3.1.2.14
   H2O + Decanoyl-ACP → H+ + ACP + Decanoate  (cytosol)
   KEGG R08158; MetaNetX MNXR111735

36. Decanoyl-[acyl-carrier protein]:malonyl-CoA C-acyltransferase(decarboxylating, oxoacyl- and enoyl-reducing and thioester-hydrolysing) (rxn05356_c0), EC 2.3.1.85, 2.3.1.86
   H+ + NADPH + (2E)-Decenoyl-[acp] → NADP + Decanoyl-ACP  (cytosol)
   Genes: CM170637_1_1482 or CM170637_1_17 or CM170637_1_3386 or CM170637_1_645
   KEGG R04962; MetaNetX MNXR109253

37. fatty-acyl-ACP hydrolase (rxn08438_c0), EC 3.1.2.14
   H2O + Octanoyl-ACP → H+ + ACP + octanoate  (cytosol)
   KEGG R08157; MetaNetX MNXR111734

38. Octanoyl-[acyl-carrier protein]:malonyl-CoA C-acyltransferase(decarboxylating, oxoacyl- and enoyl-reducing and thioester-hydrolysing) (rxn05352_c0), EC 2.3.1.85, 2.3.1.86
   H+ + NADPH + (2E)-Octenoyl-[acp] → NADP + Octanoyl-ACP  (cytosol)
   Genes: CM170637_1_1482 or CM170637_1_17 or CM170637_1_3386 or CM170637_1_645
   KEGG R04959; MetaNetX MNXR109250

39. (3R)-3-Hydroxypalmitoyl-[acyl-carrier-protein] hydro-lyase (rxn05335_c0), EC 2.3.1.85, 2.3.1.86
   HMA ⇌ H2O + (2E)-Tetradecenoyl-[acp]  (cytosol)
   Genes: CM170637_1_1482 or CM170637_1_17 or CM170637_1_2325 or CM170637_1_645
   KEGG R04568; MetaNetX MNXR94879

40. Tetradecanoyl-[acyl-carrier protein]:malonyl-CoA C-acyltransferase(decarboxylating, oxoacyl- and enoyl-reducing) (rxn05323_c0), EC 2.3.1.85, 2.3.1.86
   H+ + NADH + (2E)-Tetradecenoyl-[acp] → NAD + Myristoyl-ACP  (cytosol)
   Genes: CM170637_1_1482 or CM170637_1_17 or CM170637_1_645
   KEGG R04966; MetaNetX MNXR109255

41. Tetradecanoyl-[acyl-carrier protein]:malonyl-[acyl-carrier-protein] C-acyltransferase (decarboxylating) (rxn05344_c0), EC 2.3.1.85, 2.3.1.86
   H+ + Myristoyl-ACP + Malonyl-acyl-carrierprotein- → CO2 + 3-oxohexadecanoyl-acp + ACP  (cytosol)
   Genes: CM170637_1_1482 or CM170637_1_17 or CM170637_1_2130 or CM170637_1_2956 or CM170637_1_309 or CM170637_1_3435 or CM170637_1_645 or CM170637_1_809
   KEGG R04968; MetaNetX MNXR109257

42. (3R)-3-Hydroxypalmitoyl-[acyl-carrier-protein]:NADP+ oxidoreductase (rxn05336_c0), EC 2.3.1.85, 2.3.1.86
   NADP + R-3-hydroxypalmitoyl-acyl-carrierprotein- ⇌ H+ + NADPH + 3-oxohexadecanoyl-acp  (cytosol)
   Genes: CM170637_1_1482 or CM170637_1_17 or CM170637_1_1817 or CM170637_1_3431 or CM170637_1_645
   KEGG R04543; MetaNetX MNXR94946

43. fatty-acyl-ACP hydrolase (rxn08434_c0), EC 3.1.2.14
   H2O + Myristoyl-ACP → H+ + ACP + Myristic acid  (cytosol)
   KEGG R08159; MetaNetX MNXR111736

44. Tetradecanoyl-[acyl-carrier protein]:malonyl-CoA C-acyltransferase(decarboxylating, oxoacyl- and enoyl-reducing and thioester-hydrolysing) (rxn05351_c0), EC 2.3.1.85, 2.3.1.86
   H+ + NADPH + (2E)-Tetradecenoyl-[acp] → NADP + Myristoyl-ACP  (cytosol)
   Genes: CM170637_1_1482 or CM170637_1_17 or CM170637_1_3386 or CM170637_1_645
   KEGG R04967; MetaNetX MNXR109256

45. (3R)-3-Hydroxybutanoyl-[acyl-carrier protein]:NADP+ oxidoreductase (rxn05339_c0), EC 2.3.1.85, 2.3.1.86
   NADP + (R)-3-Hydroxybutanoyl-[acyl-carrier protein] ⇌ H+ + NADPH + Acetoacetyl-ACP  (cytosol)
   Genes: CM170637_1_1482 or CM170637_1_17 or CM170637_1_1817 or CM170637_1_3431 or CM170637_1_645
   KEGG R04533; MetaNetX MNXR94951

46. Acyl-[acyl-carrier-protein]:malonyl-[acyl-carrier-protein] C-acyltransferase (decarboxylating) (rxn05347_c0), EC 2.3.1.85, 2.3.1.86
   H+ + Malonyl-acyl-carrierprotein- + Acetyl-ACP → CO2 + Acetoacetyl-ACP + ACP  (cytosol)
   Genes: CM170637_1_1482 or CM170637_1_17 or CM170637_1_2130 or CM170637_1_2956 or CM170637_1_309 or CM170637_1_3435 or CM170637_1_645 or CM170637_1_809
   KEGG R04355; MetaNetX MNXR100912

47. Dodecanoyl-[acyl-carrier protein]: malonyl-CoA C-acyltransferase(decarboxylating, oxoacyl- and enoyl-reducing and thioester-hydrolysing) (rxn05355_c0), EC 2.3.1.85, 2.3.1.86
   H+ + NADPH + (2E)-Dodecenoyl-[acp] → NADP + Dodecanoyl-ACP  (cytosol)
   Genes: CM170637_1_1482 or CM170637_1_17 or CM170637_1_3386 or CM170637_1_645
   KEGG R04725; MetaNetX MNXR109081

48. 4-methyl-3-oxo-hexanoyl-ACP:NADP+ oxidoreductase (rxn05360_c0), EC 1.1.1.100
   H+ + NADPH + 4-methyl-3-oxo-hexanoyl-ACP ⇌ NADP + 4-methyl-3-hydroxy-hexanoyl-ACP  (cytosol)
   Genes: CM170637_1_1817 or CM170637_1_3431

49. 6-methyl-3-oxo-octanoyl-ACP:NADP+ oxidoreductase (rxn05364_c0), EC 1.1.1.100
   H+ + NADPH + 6-methyl-3-oxo-octanoyl-ACP ⇌ NADP + 6-methyl-3-hydroxy-octanoyl-ACP  (cytosol)
   Genes: CM170637_1_1817 or CM170637_1_3431

50. 8-methyl-3-oxo-decanoyl-ACP:NADP+ oxidoreductase (rxn05368_c0), EC 1.1.1.100
   H+ + NADPH + 8-methyl-3-oxo-decanoyl-ACP ⇌ NADP + 8-methyl-3-hydroxy-decanoyl-ACP  (cytosol)
   Genes: CM170637_1_1817 or CM170637_1_3431

51. 10-methyl-3-oxo-dodecanoyl-ACP:NADP+ oxidoreductase (rxn05372_c0), EC 1.1.1.100
   H+ + NADPH + 10-methyl-3-oxo-dodecanoyl-ACP ⇌ NADP + 10-methyl-3-hydroxy-dodecanoyl-ACP  (cytosol)
   Genes: CM170637_1_1817 or CM170637_1_3431

52. 12-methyl-3-oxo-tetra-decanoyl-ACP:NADP+ oxidoreductase (rxn05376_c0), EC 1.1.1.100
   H+ + NADPH + 12-methyl-3-oxo-tetra-decanoyl-ACP ⇌ NADP + 12-methyl-3-hydroxy-tetra-decanoyl-ACP  (cytosol)
   Genes: CM170637_1_1817 or CM170637_1_3431

53. 14-methyl-3-oxo-hexa-decanoyl-ACP:NADP+ oxidoreductase (rxn05380_c0), EC 1.1.1.100
   H+ + NADPH + 14-methyl-3-oxo-hexa-decanoyl-ACP ⇌ NADP + 14-methyl-3-hydroxy-hexa-decanoyl-ACP  (cytosol)
   Genes: CM170637_1_1817 or CM170637_1_3431

54. 5-methyl-3-oxo-hexanoyl-ACP:NADP+ oxidoreductase (rxn05385_c0), EC 1.1.1.100
   H+ + NADPH + 5-methyl-3-oxo-hexanoyl-ACP ⇌ NADP + 5-methyl-3-hydroxy-hexanoyl-ACP  (cytosol)
   Genes: CM170637_1_1817 or CM170637_1_3431

55. 7-methyl-3-oxo-octanoyl-ACP:NADP+ oxidoreductase (rxn05389_c0), EC 1.1.1.100
   H+ + NADPH + 7-methyl-3-oxo-octanoyl-ACP ⇌ NADP + 7-methyl-3-hydroxy-octanoyl-ACP  (cytosol)
   Genes: CM170637_1_1817 or CM170637_1_3431

56. 9-methyl-3-oxo-decanoyl-ACP:NADP+ oxidoreductase (rxn05393_c0), EC 1.1.1.100
   H+ + NADPH + 9-methyl-3-oxo-decanoyl-ACP ⇌ NADP + 9-methyl-3-hydroxy-decanoyl-ACP  (cytosol)
   Genes: CM170637_1_1817 or CM170637_1_3431

57. 11-methyl-3-oxo-dodecanoyl-ACP:NADP+ oxidoreductase (rxn05397_c0), EC 1.1.1.100
   H+ + NADPH + 11-methyl-3-oxo-dodecanoyl-ACP ⇌ NADP + 11-methyl-3-hydroxy-dodecanoyl-ACP  (cytosol)
   Genes: CM170637_1_1817 or CM170637_1_3431

58. 13-methyl-3-oxo-tetra-decanoyl-ACP:NADP+ oxidoreductase (rxn05401_c0), EC 1.1.1.100
   H+ + NADPH + 13-methyl-3-oxo-tetra-decanoyl-ACP ⇌ NADP + 13-methyl-3-hydroxy-tetra-decanoyl-ACP  (cytosol)
   Genes: CM170637_1_1817 or CM170637_1_3431

59. 15-methyl-3-oxo-hexa-decanoyl-ACP:NADP+ oxidoreductase (rxn05405_c0), EC 1.1.1.100
   H+ + NADPH + 15-methyl-3-oxo-hexa-decanoyl-ACP ⇌ NADP + 15-methyl-3-hydroxy-hexa-decanoyl-ACP  (cytosol)
   Genes: CM170637_1_1817 or CM170637_1_3431

60. 4-methyl-3-oxo-pentanoyl-ACP:NADP+ oxidoreductase (rxn05410_c0), EC 1.1.1.100
   H+ + NADPH + 4-methyl-3-oxo-pentanoyl-ACP ⇌ NADP + 4-methyl-3-hydroxy-pentanoyl-ACP  (cytosol)
   Genes: CM170637_1_1817 or CM170637_1_3431

61. 6-methyl-3-oxo-heptanoyl-ACP:NADP+ oxidoreductase (rxn05414_c0), EC 1.1.1.100
   H+ + NADPH + 6-methyl-3-oxo-heptanoyl-ACP ⇌ NADP + 6-methyl-3-hydroxy-heptanoyl-ACP  (cytosol)
   Genes: CM170637_1_1817 or CM170637_1_3431

62. 8-methyl-3-oxo-nonanoyl-ACP:NADP+ oxidoreductase (rxn05418_c0), EC 1.1.1.100
   H+ + NADPH + 8-methyl-3-oxo-nonanoyl-ACP ⇌ NADP + 8-methyl-3-hydroxy-nonanoyl-ACP  (cytosol)
   Genes: CM170637_1_1817 or CM170637_1_3431

63. 10-methyl-3-oxo-undecanoyl-ACP:NADP+ oxidoreductase (rxn05422_c0), EC 1.1.1.100
   H+ + NADPH + 10-methyl-3-oxo-undecanoyl-ACP ⇌ NADP + 10-methyl-3-hydroxy-undecanoyl-ACP  (cytosol)
   Genes: CM170637_1_1817 or CM170637_1_3431

64. 12-methyl-3-oxo-tridecanoyl-ACP:NADP+ oxidoreductase (rxn05426_c0), EC 1.1.1.100
   H+ + NADPH + 12-methyl-3-oxo-tridecanoyl-ACP ⇌ NADP + 12-methyl-3-hydroxy-tridecanoyl-ACP  (cytosol)
   Genes: CM170637_1_1817 or CM170637_1_3431

65. 14-methyl-3-oxo-pentadecanoyl-ACP:NADP+ oxidoreductase (rxn05430_c0), EC 1.1.1.100
   H+ + NADPH + 14-methyl-3-oxo-pentadecanoyl-ACP ⇌ NADP + 14-methyl-3-hydroxy-pentadecanoyl-ACP  (cytosol)
   Genes: CM170637_1_1817 or CM170637_1_3431

66. 3-Hydroxyoctodecanoyl-ACP:NADP+ oxidoreductase (rxn05461_c0), EC 1.1.1.100
   H+ + NADPH + 3-Oxooctodecanoyl-ACP ⇌ NADP + 3-Hydroxyoctodecanoyl-ACP  (cytosol)
   Genes: CM170637_1_1817 or CM170637_1_3431

67. acyl-[acyl-carrier-protein]:NAD+ oxidoreductase (rxn05994_c0), EC 1.3.1.9
   H+ + NADH + trans-2,3-Dehydroacyl-[acyl-carrier protein] → NAD + Acyl-[acyl-carrier protein]  (cytosol)
   KEGG R01403; MetaNetX MNXR106970

68. Acyl-[acyl-carrier protein]:NADP+ oxidoreductase (A-specific) (rxn05995_c0), EC 1.3.1.10, 1.3.1.104, 1.3.1.39
   H+ + NADPH + trans-2,3-Dehydroacyl-[acyl-carrier protein] → NADP + Acyl-[acyl-carrier protein]  (cytosol)
   Genes: CM170637_1_3386
   KEGG R01404; MetaNetX MNXR106971

69. (3R)-3-Hydroxypalmitoyl-[acyl-carrier protein] hydro-lyase (rxn06698_c0), EC 4.2.1.59
   R-3-hydroxypalmitoyl-acyl-carrierprotein- ⇌ H2O + 2-Hexadecenoyl-[acyl-carrier protein]  (cytosol)
   Genes: CM170637_1_2325

70. rxn07579 (rxn07579_c0), EC 1.3.1.9
   H+ + NADH + (2E)-Octadecenoyl-[acp] → NAD + Stearoyl-[acyl-carrier protein]  (cytosol)
   KEGG R07765; MetaNetX MNXR111353

71. RXN-9548 (rxn34724_c0), EC 3.1.2.14
   H2O + Stearoyl-[acyl-carrier protein] → H+ + ACP + ocdca  (cytosol)

72. 3-oxoacyl-[acyl-carrier-protein] reductase (n-C12:1) (rxn07987_c0), EC 1.1.1.100
   H+ + NADPH + 3-oxo-cis-dodec-5-enoyl-[acyl-carrier protein] ⇌ NADP + (R)-3-hydroxy-cis-dodec-5-enoyl-[acyl-carrier protein]  (cytosol)
   Genes: CM170637_1_1817 or CM170637_1_3431

73. 3-hydroxyacyl-[acyl-carrier-protein] dehydratase (n-C12:1) (rxn07976_c0), EC 4.2.1.59
   (R)-3-hydroxy-cis-dodec-5-enoyl-[acyl-carrier protein] → H2O + trans-3-cis-5-dodecenoyl-[acyl-carrier protein]  (cytosol)
   Genes: CM170637_1_2325

74. enoyl-[acyl-carrier-protein] reductase (NADH) (n-C12:1) (rxn08386_c0), EC 1.3.1.9
   H+ + NADH + trans-3-cis-5-dodecenoyl-[acyl-carrier protein] ⇌ NAD + cis-dodec-5-enoyl-[acyl-carrier protein]  (cytosol)

75. enoyl-[acyl-carrier-protein] reductase (NADPH) (n-C12:1) (rxn08387_c0), EC 1.3.1.10, 1.3.1.104, 1.3.1.39
   H+ + NADPH + trans-3-cis-5-dodecenoyl-[acyl-carrier protein] ⇌ NADP + cis-dodec-5-enoyl-[acyl-carrier protein]  (cytosol)
   Genes: CM170637_1_3386

76. 3-oxoacyl-[acyl-carrier-protein] reductase (n-C14:1) (rxn07989_c0), EC 1.1.1.100
   H+ + NADPH + 3-oxo-cis-myristol-7-eoyl-[acyl-carrier protein] ⇌ NADP + (R)-3-hydroxy-cis-myristol-7-eoyl-[acyl-carrier protein]  (cytosol)
   Genes: CM170637_1_1817 or CM170637_1_3431

77. 3-hydroxyacyl-[acyl-carrier-protein] dehydratase (n-C14:1) (rxn07977_c0), EC 4.2.1.59
   (R)-3-hydroxy-cis-myristol-7-eoyl-[acyl-carrier protein] → H2O + trans-3-cis-7-myristoleoyl-[acyl-carrier protein]  (cytosol)
   Genes: CM170637_1_2325

78. enoyl-[acyl-carrier-protein] reductase (NADH) (n-C14:1) (rxn08390_c0), EC 1.3.1.9
   H+ + NADH + trans-3-cis-7-myristoleoyl-[acyl-carrier protein] ⇌ NAD + Tetradecenoyl-ACP  (cytosol)

79. enoyl-[acyl-carrier-protein] reductase (NADPH) (n-C14:1) (rxn08391_c0), EC 1.3.1.10, 1.3.1.104, 1.3.1.39
   H+ + NADPH + trans-3-cis-7-myristoleoyl-[acyl-carrier protein] ⇌ NADP + Tetradecenoyl-ACP  (cytosol)
   Genes: CM170637_1_3386

80. 3-oxoacyl-[acyl-carrier-protein] reductase (n-C16:1) (rxn07991_c0), EC 1.1.1.100
   H+ + NADPH + 3-oxo-cis-palm-9-eoyl-[acyl-carrier protein] ⇌ NADP + (R)-3-hydroxy-cis-palm-9-eoyl-[acyl-carrier protein]  (cytosol)
   Genes: CM170637_1_1817 or CM170637_1_3431

81. 3-hydroxyacyl-[acyl-carrier-protein] dehydratase (n-C16:1) (rxn07978_c0), EC 4.2.1.59
   (R)-3-hydroxy-cis-palm-9-eoyl-[acyl-carrier protein] → H2O + trans-3-cis-9-palmitoleoyl-[acyl-carrier protein]  (cytosol)
   Genes: CM170637_1_2325

82. enoyl-[acyl-carrier-protein] reductase (NADH) (n-C16:1) (rxn08394_c0), EC 1.3.1.9
   H+ + NADH + trans-3-cis-9-palmitoleoyl-[acyl-carrier protein] ⇌ NAD + Hexadecenoyl-ACP  (cytosol)

83. enoyl-[acyl-carrier-protein] reductase (NADPH) (n-C16:1) (rxn08395_c0), EC 1.3.1.10, 1.3.1.104, 1.3.1.39
   H+ + NADPH + trans-3-cis-9-palmitoleoyl-[acyl-carrier protein] ⇌ NADP + Hexadecenoyl-ACP  (cytosol)
   Genes: CM170637_1_3386

84. 3-oxoacyl-[acyl-carrier-protein] reductase (n-C18:0) (rxn07992_c0), EC 1.1.1.100
   H+ + NADPH + 3-Oxooctadecanoyl-[acyl-carrier protein] ⇌ NADP + R-3-Hydroxyoctadecanoyl-acyl-carrierprotein-  (cytosol)
   Genes: CM170637_1_1817 or CM170637_1_3431

85. 3-hydroxyacyl-[acyl-carrier-protein] dehydratase (n-C18:0) (rxn07979_c0), EC 4.2.1.59
   R-3-Hydroxyoctadecanoyl-acyl-carrierprotein- → H2O + trans-octadec-2-enoyl-[acyl-carrier protein]  (cytosol)
   Genes: CM170637_1_2325
   KEGG R07764; MetaNetX MNXR94883

86. 3-oxoacyl-[acyl-carrier-protein] reductase (n-C18:1) (rxn07993_c0), EC 1.1.1.100
   H+ + NADPH + 3-oxo-cis-vacc-11-enoyl-[acyl-carrier protein] ⇌ NADP + (R)-3-hydroxy-cis-vacc-11-enoyl-[acyl-carrier protein]  (cytosol)
   Genes: CM170637_1_1817 or CM170637_1_3431

87. 3-hydroxyacyl-[acyl-carrier-protein] dehydratase (n-C18:1) (rxn07980_c0), EC 4.2.1.59
   (R)-3-hydroxy-cis-vacc-11-enoyl-[acyl-carrier protein] → H2O + trans-3-cis-11-vacceoyl-[acyl-carrier protein]  (cytosol)
   Genes: CM170637_1_2325

88. enoyl-[acyl-carrier-protein] reductase (NADH) (n-C18:1) (rxn08398_c0), EC 1.3.1.9
   H+ + NADH + trans-3-cis-11-vacceoyl-[acyl-carrier protein] ⇌ NAD + Octadecenoyl-ACP  (cytosol)

89. enoyl-[acyl-carrier-protein] reductase (NADPH) (n-C18:1) (rxn08399_c0), EC 1.3.1.10, 1.3.1.104, 1.3.1.39
   H+ + NADPH + trans-3-cis-11-vacceoyl-[acyl-carrier protein] ⇌ NADP + Octadecenoyl-ACP  (cytosol)
   Genes: CM170637_1_3386

90. fatty-acyl-ACP hydrolase (rxn09456_c0), EC 3.1.2.14
   H2O + Octadecanoyl-ACP → H+ + ACP + ocdca  (cytosol)